alpha-Linolenic acid metabolism in an organism or community that the file does not name
Subsystem of target_model_Cluster24_t1pks (kaist-sbml/gem), a genome-scale metabolic model of an organism or community that the file does not name. It holds 7 reactions and 14 genes.

1. R07889
   H2O + OPC8-trans-2-enoyl-CoA ⇌ OPC8-3-hydroxyacyl-CoA  (cytoplasm)
   Genes: XNR_RS00725

2. rxn07682
   OPC6-trans-2-enoyl-CoA + FADH2 ⇌ OPC6-CoA + FAD  (cytoplasm)
   Genes: XNR_RS11615 or XNR_RS28435

3. rxn07686
   OPC4-trans-2-enoyl-CoA + FADH2 ⇌ OPC4-CoA + FAD  (cytoplasm)
   Genes: XNR_RS11615 or XNR_RS28435

4. rxn07678
   OPC8-trans-2-enoyl-CoA + FADH2 ⇌ OPC8-CoA + FAD  (cytoplasm)
   Genes: XNR_RS11615 or XNR_RS28435

5. R07893
   H2O + OPC6-trans-2-enoyl-CoA ⇌ OPC6-3-hydroxyacyl-CoA  (cytoplasm)
   Genes: XNR_RS00725

6. R07897
   H2O + OPC4-trans-2-enoyl-CoA ⇌ OPC4-3-hydroxyacyl-CoA  (cytoplasm)
   Genes: XNR_RS00725

7. rxn07649
   H2O + phosphatidylcholine ⇌ LPC + alpha-linolenate  (cytoplasm)
   Genes: XNR_RS02485 or XNR_RS27535 or XNR_RS22330 or XNR_RS09850 or XNR_RS08755 or XNR_RS12360 or XNR_RS11405 or XNR_RS02435 or XNR_RS05475 or XNR_RS01275 or XNR_RS25305

Genes: XNR_RS00725, XNR_RS11615, XNR_RS28435, XNR_RS02485, XNR_RS27535, XNR_RS22330, XNR_RS09850, XNR_RS08755, XNR_RS12360, XNR_RS11405, XNR_RS02435, XNR_RS05475, XNR_RS01275, XNR_RS25305